pcSecKmarx (edkerk/pcSecYeastSpecies): Transport (part 16 of 103)
Organism: an organism or community that the file does not name
21455 reactions and 269 genes.
The model file names no subsystems; reactions are grouped by the subsystem or pathway that their identifiers have in BiGG, VMH, KEGG or MetaCyc, so a group may be only a fragment of its pathway.

reaction | equation | compartment | EC | gene rule | PMID
KLMA_40096_COPII_common_ERGLA_Ypt1p_Uso1p_bug1p_Bet3p_Bet5p_Trs20p_Trs23p_Trs31p_Trs33p COPII fusion | H2O [cytoplasm] + GTP [cytoplasm] + KLMA 40096 COP coated [cytoplasm] → H+ [cytoplasm] + phosphate [cytoplasm] + GDP [cytoplasm] + KLMA_40096[Golgi] [Golgi] | several | - | - | -
KLMA 40103 ERAD misfold sec Kar2p complex | 22 H2O[endoplasmic reticulum] + 22 ATP [endoplasmic reticulum] + KLMA_40103 [endoplasmic reticulum] → 22 H+[endoplasmic reticulum] + 22 phosphate [endoplasmic reticulum] + 22 ADP [endoplasmic reticulum] + KLMA_40103_misf [endoplasmic reticulum] | several | - | - | -
KLMA 40103 cycle accumulation sec acc kar2p complex | 220 H2O[endoplasmic reticulum] + 220 ATP [endoplasmic reticulum] + KLMA_40103_misf2 [endoplasmic reticulum] → 220 H+[endoplasmic reticulum] + 220 phosphate [endoplasmic reticulum] + 220 ADP [endoplasmic reticulum] + KLMA_40103_misfolding_acc [endoplasmic reticulum] | several | - | - | -
KLMA_40103_COPII_TransM_ERGL1B_sec_Sec12p_Sar1p_Sec23p_Sec24p_Bet1p_Bos1p_complex Pre budding complex forming for soluble proteins | H2O[endoplasmic reticulum] + GTP [endoplasmic reticulum] + KLMA_40103 [endoplasmic reticulum] → H+[endoplasmic reticulum] + GDP [endoplasmic reticulum] + phosphate [endoplasmic reticulum] + KLMA_40103_COP_coated [endoplasmic reticulum] | several | - | - | -
KLMA_40103_COPII_common_ERGLA_Sec12p_Sar1p_Sec23p_Sec24p_Erv29p COPII formation | KLMA_40103_COP_coated [endoplasmic reticulum] → KLMA 40103 COP coated [cytoplasm] | several | - | - | -
KLMA_40103_COPII_common_ERGLA_Ypt1p_Uso1p_bug1p_Bet3p_Bet5p_Trs20p_Trs23p_Trs31p_Trs33p COPII fusion | H2O [cytoplasm] + GTP [cytoplasm] + KLMA 40103 COP coated [cytoplasm] → H+ [cytoplasm] + phosphate [cytoplasm] + GDP [cytoplasm] + KLMA_40103[Golgi] [Golgi] | several | - | - | -
KLMA 40111 ERAD misfold sec Kar2p complex | 10 H2O[endoplasmic reticulum] + 10 ATP [endoplasmic reticulum] + KLMA_40111 [endoplasmic reticulum] → 10 H+[endoplasmic reticulum] + 10 phosphate [endoplasmic reticulum] + 10 ADP [endoplasmic reticulum] + KLMA_40111_misf [endoplasmic reticulum] | several | - | - | -
KLMA 40111 cycle accumulation sec acc kar2p complex | 100 H2O[endoplasmic reticulum] + 100 ATP [endoplasmic reticulum] + KLMA_40111_misf2 [endoplasmic reticulum] → 100 H+[endoplasmic reticulum] + 100 phosphate [endoplasmic reticulum] + 100 ADP [endoplasmic reticulum] + KLMA_40111_misfolding_acc [endoplasmic reticulum] | several | - | - | -
KLMA_40111_COPII_TransM_ERGL1B_sec_Sec12p_Sar1p_Sec23p_Sec24p_Bet1p_Bos1p_complex Pre budding complex forming for soluble proteins | H2O[endoplasmic reticulum] + GTP [endoplasmic reticulum] + KLMA_40111 [endoplasmic reticulum] → H+[endoplasmic reticulum] + GDP [endoplasmic reticulum] + phosphate [endoplasmic reticulum] + KLMA_40111_COP_coated [endoplasmic reticulum] | several | - | - | -
KLMA_40111_COPII_common_ERGLA_Sec12p_Sar1p_Sec23p_Sec24p_Erv29p COPII formation | KLMA_40111_COP_coated [endoplasmic reticulum] → KLMA 40111 COP coated [cytoplasm] | several | - | - | -
KLMA_40111_COPII_common_ERGLA_Ypt1p_Uso1p_bug1p_Bet3p_Bet5p_Trs20p_Trs23p_Trs31p_Trs33p COPII fusion | H2O [cytoplasm] + GTP [cytoplasm] + KLMA 40111 COP coated [cytoplasm] → H+ [cytoplasm] + phosphate [cytoplasm] + GDP [cytoplasm] + KLMA_40111[Golgi] [Golgi] | several | - | - | -
KLMA 40123 ERAD misfold sec Kar2p complex | 16 H2O[endoplasmic reticulum] + 16 ATP [endoplasmic reticulum] + KLMA_40123 [endoplasmic reticulum] → 16 H+[endoplasmic reticulum] + 16 phosphate [endoplasmic reticulum] + 16 ADP [endoplasmic reticulum] + KLMA_40123_misf [endoplasmic reticulum] | several | - | - | -
KLMA 40123 cycle accumulation sec acc kar2p complex | 160 H2O[endoplasmic reticulum] + 160 ATP [endoplasmic reticulum] + KLMA_40123_misf2 [endoplasmic reticulum] → 160 H+[endoplasmic reticulum] + 160 phosphate [endoplasmic reticulum] + 160 ADP [endoplasmic reticulum] + KLMA_40123_misfolding_acc [endoplasmic reticulum] | several | - | - | -
KLMA_40123_COPII_TransM_ERGL1B_sec_Sec12p_Sar1p_Sec23p_Sec24p_Bet1p_Bos1p_complex Pre budding complex forming for soluble proteins | H2O[endoplasmic reticulum] + GTP [endoplasmic reticulum] + KLMA_40123 [endoplasmic reticulum] → H+[endoplasmic reticulum] + GDP [endoplasmic reticulum] + phosphate [endoplasmic reticulum] + KLMA_40123_COP_coated [endoplasmic reticulum] | several | - | - | -
KLMA_40123_COPII_common_ERGLA_Sec12p_Sar1p_Sec23p_Sec24p_Erv29p COPII formation | KLMA_40123_COP_coated [endoplasmic reticulum] → KLMA 40123 COP coated [cytoplasm] | several | - | - | -
KLMA_40123_COPII_common_ERGLA_Ypt1p_Uso1p_bug1p_Bet3p_Bet5p_Trs20p_Trs23p_Trs31p_Trs33p COPII fusion | H2O [cytoplasm] + GTP [cytoplasm] + KLMA 40123 COP coated [cytoplasm] → H+ [cytoplasm] + phosphate [cytoplasm] + GDP [cytoplasm] + KLMA_40123[Golgi] [Golgi] | several | - | - | -
KLMA_40126_ERNG_FLI_NG_Cwh41p_complex ER Glycan trimming I | H2O[endoplasmic reticulum] + KLMA_40126_G3M9 [endoplasmic reticulum] → D-glucose[endoplasmic reticulum] + KLMA_40126_G2M9 [endoplasmic reticulum] | several | - | - | -
KLMA_40126_ERNG_FLII_NG_Rot2p_complex ER Glycan trimming II | H2O[endoplasmic reticulum] + KLMA_40126_G2M9 [endoplasmic reticulum] → D-glucose[endoplasmic reticulum] + KLMA_40126_G1M9 [endoplasmic reticulum] | several | - | - | -
KLMA_40126_ERNG_FLIII_NG_Rot2p_complex ER Glycan trimming III | H2O[endoplasmic reticulum] + KLMA_40126_G1M9 [endoplasmic reticulum] → D-glucose[endoplasmic reticulum] + KLMA_40126_M9 [endoplasmic reticulum] | several | - | - | -
KLMA_40126_ERNG_FLIV_NG_Mns1p_complex ER demanosylation I | H2O[endoplasmic reticulum] + KLMA_40126_M9 [endoplasmic reticulum] → D-mannose [endoplasmic reticulum] + KLMA_40126_M8 [endoplasmic reticulum] | several | - | - | -
KLMA_40126_M8_COPII_TransM_ERGL1B_sec_Sec12p_Sar1p_Sec23p_Sec24p_Bet1p_Bos1p_complex Pre budding complex forming for soluble proteins | H2O[endoplasmic reticulum] + GTP [endoplasmic reticulum] + KLMA_40126_M8 [endoplasmic reticulum] → H+[endoplasmic reticulum] + GDP [endoplasmic reticulum] + phosphate [endoplasmic reticulum] + KLMA_40126_M8_COP_coated [endoplasmic reticulum] | several | - | - | -
KLMA_40126_M8_COPII_common_ERGLA_Sec12p_Sar1p_Sec23p_Sec24p_Erv29p COPII formation | KLMA_40126_M8_COP_coated [endoplasmic reticulum] → KLMA 40126 M8 COP coated [cytoplasm] | several | - | - | -
KLMA_40126_M8_COPII_common_ERGLA_Ypt1p_Uso1p_bug1p_Bet3p_Bet5p_Trs20p_Trs23p_Trs31p_Trs33p COPII fusion | H2O [cytoplasm] + GTP [cytoplasm] + KLMA 40126 M8 COP coated [cytoplasm] → H+ [cytoplasm] + phosphate [cytoplasm] + GDP [cytoplasm] + KLMA 40126 M8[Golgi] [Golgi] | several | - | - | -
KLMA 40126 M9 ERAD misfold sec Kar2p complex | 6 H2O[endoplasmic reticulum] + 6 ATP [endoplasmic reticulum] + KLMA_40126_M9 [endoplasmic reticulum] → 6 H+[endoplasmic reticulum] + 6 phosphate [endoplasmic reticulum] + 6 ADP [endoplasmic reticulum] + KLMA_40126_M9_misf [endoplasmic reticulum] | several | - | - | -
KLMA_40126_M9_ER demanosylation_s_ERAD3A_sec_Mns1p_complex | H2O[endoplasmic reticulum] + KLMA_40126_M9_misf_G1 [endoplasmic reticulum] → D-mannose [endoplasmic reticulum] + KLMA_40126_M9_misf_G2 [endoplasmic reticulum] | several | - | - | -
KLMA_40126_M9_ERNG_FL_NG_Htm1p_Pdi1P complex ER demanosylation | H2O[endoplasmic reticulum] + KLMA_40126_M9_misf_G2 [endoplasmic reticulum] → D-mannose [endoplasmic reticulum] + KLMA_40126_M9_misf_G3 [endoplasmic reticulum] | several | - | - | -
KLMA 40126 M9 cycle accumulation sec acc kar2p complex | 60 H2O[endoplasmic reticulum] + 60 ATP [endoplasmic reticulum] + KLMA_40126_M9_misf2 [endoplasmic reticulum] → 60 H+[endoplasmic reticulum] + 60 phosphate [endoplasmic reticulum] + 60 ADP [endoplasmic reticulum] + KLMA_40126_M9_misfolding_acc [endoplasmic reticulum] | several | - | - | -
KLMA 40147 ERAD misfold sec Kar2p complex | 23 H2O[endoplasmic reticulum] + 23 ATP [endoplasmic reticulum] + KLMA_40147 [endoplasmic reticulum] → 23 H+[endoplasmic reticulum] + 23 phosphate [endoplasmic reticulum] + 23 ADP [endoplasmic reticulum] + KLMA_40147_misf [endoplasmic reticulum] | several | - | - | -
KLMA 40147 cycle accumulation sec acc kar2p complex | 230 H2O[endoplasmic reticulum] + 230 ATP [endoplasmic reticulum] + KLMA_40147_misf2 [endoplasmic reticulum] → 230 H+[endoplasmic reticulum] + 230 phosphate [endoplasmic reticulum] + 230 ADP [endoplasmic reticulum] + KLMA_40147_misfolding_acc [endoplasmic reticulum] | several | - | - | -
KLMA_40147_COPII_TransM_ERGL1B_sec_Sec12p_Sar1p_Sec23p_Sec24p_Bet1p_Bos1p_complex Pre budding complex forming for soluble proteins | H2O[endoplasmic reticulum] + GTP [endoplasmic reticulum] + KLMA_40147 [endoplasmic reticulum] → H+[endoplasmic reticulum] + GDP [endoplasmic reticulum] + phosphate [endoplasmic reticulum] + KLMA_40147_COP_coated [endoplasmic reticulum] | several | - | - | -
KLMA_40147_COPII_common_ERGLA_Sec12p_Sar1p_Sec23p_Sec24p_Erv29p COPII formation | KLMA_40147_COP_coated [endoplasmic reticulum] → KLMA 40147 COP coated [cytoplasm] | several | - | - | -
KLMA_40147_COPII_common_ERGLA_Ypt1p_Uso1p_bug1p_Bet3p_Bet5p_Trs20p_Trs23p_Trs31p_Trs33p COPII fusion | H2O [cytoplasm] + GTP [cytoplasm] + KLMA 40147 COP coated [cytoplasm] → H+ [cytoplasm] + phosphate [cytoplasm] + GDP [cytoplasm] + KLMA_40147[Golgi] [Golgi] | several | - | - | -
KLMA_40152_GPI_removal of the unsaturated acyl chain at the sn-2 position of diacylglycerol to form lyso-GPI_Per1p | H2O[endoplasmic reticulum] + KLMA_40152_GPI_G2 [endoplasmic reticulum] → oleate [endoplasmic reticulum] + KLMA_40152_GPI_G3 [endoplasmic reticulum] | several | - | - | -
KLMA_40152_GPI_C26 saturated acyl chain is transferred to the sn-2 position_Gup1p | hexacosanoyl-CoA [endoplasmic reticulum] + KLMA_40152_GPI_G3 [endoplasmic reticulum] → H+[endoplasmic reticulum] + coenzyme A[endoplasmic reticulum] + KLMA_40152_GPI_G4 [endoplasmic reticulum] | several | - | - | -
KLMA_40152_GPI_the lipid moiety is further changed to ceramide consisting of PHS with a hydroxy-C26 fatty acid_Cwh43p_Gpi7p_Mcd4p_complex | ceramide-3(C26) [endoplasmic reticulum] + KLMA_40152_GPI_G4 [endoplasmic reticulum] → 1,2-diacyl-sn-glycerol[endoplasmic reticulum] + KLMA_40152_GPI_G5 [endoplasmic reticulum] | several | - | - | -
KLMA_40152_GPI_removes a PEtN on the second mannose_Ted1p | H2O[endoplasmic reticulum] + KLMA_40152_GPI_G5 [endoplasmic reticulum] → O-phosphoethanolamine [endoplasmic reticulum] + KLMA_40152_GPI_G6 [endoplasmic reticulum] | several | - | - | -
KLMA_40152_GPI_G6_M9_ER demanosylation_s_ERAD3A_sec_Mns1p_complex | 2 H2O[endoplasmic reticulum] + KLMA_40152_GPI_G6_M9_misf_G1 [endoplasmic reticulum] → 2 D-mannose [endoplasmic reticulum] + KLMA_40152_GPI_G6_M9_misf_G2 [endoplasmic reticulum] | several | - | - | -
KLMA_40152_GPI_G6_M9_ERNG_FL_NG_Htm1p_Pdi1P complex ER demanosylation | 2 H2O[endoplasmic reticulum] + KLMA_40152_GPI_G6_M9_misf_G2 [endoplasmic reticulum] → 2 D-mannose [endoplasmic reticulum] + KLMA_40152_GPI_G6_M9_misf_G3 [endoplasmic reticulum] | several | - | - | -
KLMA 40152 GPI G6 M9 GPImisfoldII | H2O[endoplasmic reticulum] + KLMA_40152_GPI_G6_M9_misf_G3 [endoplasmic reticulum] → 6-O-2-O-alpha-D-mannosyl-(1-2)-{alpha-D-mannosyl-2-O-((2-aminoethyl)phosphoryl)-(1-2)-alpha-D-mannosyl-(1-6)-2-O-((2-aminoethyl)phosphoryl)-alpha-D-mannosyl-(1-4)-alpha-D-glucosaminyl}-O-inositol-P-ceramide C (C26) [endoplasmic reticulum] + KLMA_40152_GPI_G6_M9_misf_G4 [endoplasmic reticulum] | several | - | - | -
KLMA_30116_GPI_GPI transfer using sugar and lipid dispatched from misfolded GPI protein_GPIR_complex | 6-O-2-O-alpha-D-mannosyl-(1-2)-{alpha-D-mannosyl-2-O-((2-aminoethyl)phosphoryl)-(1-2)-alpha-D-mannosyl-(1-6)-2-O-((2-aminoethyl)phosphoryl)-alpha-D-mannosyl-(1-4)-alpha-D-glucosaminyl}-O-inositol-P-ceramide C (C26) [endoplasmic reticulum] + KLMA_30116 [endoplasmic reticulum] → H2O[endoplasmic reticulum] + KLMA_30116_GPI_G6 [endoplasmic reticulum] | several | - | - | -
KLMA_30116_GPI_G6_ERNG_NG_OSTC_complex ER N-glycosylation | Glucose(3)Mannose(9)GlucoseNAc(2)-PP-dolichol [endoplasmic reticulum] + KLMA_30116_GPI_G6 [endoplasmic reticulum] → dolichyl phosphate[endoplasmic reticulum] + KLMA_30116_GPI_G6_G3M9 [endoplasmic reticulum] | several | - | - | -
KLMA_30116_GPI_G6_ERNG_FLI_NG_Cwh41p_complex ER Glycan trimming I | H2O[endoplasmic reticulum] + KLMA_30116_GPI_G6_G3M9 [endoplasmic reticulum] → D-glucose[endoplasmic reticulum] + KLMA_30116_GPI_G6_G2M9 [endoplasmic reticulum] | several | - | - | -
KLMA_30116_GPI_G6_ERNG_FLII_NG_Rot2p_complex ER Glycan trimming II | H2O[endoplasmic reticulum] + KLMA_30116_GPI_G6_G2M9 [endoplasmic reticulum] → D-glucose[endoplasmic reticulum] + KLMA_30116_GPI_G6_G1M9 [endoplasmic reticulum] | several | - | - | -
KLMA_30116_GPI_G6_ERNG_FLIII_NG_Rot2p_complex ER Glycan trimming III | H2O[endoplasmic reticulum] + KLMA_30116_GPI_G6_G1M9 [endoplasmic reticulum] → D-glucose[endoplasmic reticulum] + KLMA_30116_GPI_G6_M9 [endoplasmic reticulum] | several | - | - | -
KLMA_30116_GPI_G6_ERNG_FLIV_NG_Mns1p_complex ER demanosylation I | H2O[endoplasmic reticulum] + KLMA_30116_GPI_G6_M9 [endoplasmic reticulum] → D-mannose [endoplasmic reticulum] + KLMA_30116_GPI_G6_M8 [endoplasmic reticulum] | several | - | - | -
KLMA_30116_GPI_G6_M8_COPII_GPI_ERGL1C_sec_Sec12p_Sar1p_Sec23p_Sec24p_Emp24p_Erp1p_Erp2p_Erv25p_Bos1p_Bet1p_complex Pre budding complex forming for GPI-anchored proteins | H2O[endoplasmic reticulum] + GTP [endoplasmic reticulum] + KLMA_30116_GPI_G6_M8 [endoplasmic reticulum] → H+[endoplasmic reticulum] + GDP [endoplasmic reticulum] + phosphate [endoplasmic reticulum] + KLMA_30116_GPI_G6_M8_GPI_G1_COP [endoplasmic reticulum] | several | - | - | -
KLMA_30116_GPI_G6_M8_COPII_GPI_ERGLB_Sec13p_Sec31p_Sec16p_Sed4p_Sec5p_Sec17p COPII formation | KLMA_30116_GPI_G6_M8_GPI_G1_COP [endoplasmic reticulum] → KLMA 30116 GPI G6 M8 GPI G2 COP [cytoplasm] | several | - | - | -
KLMA_30116_GPI_G6_M8_COPII_GPI_ERGLB_Ypt1p_Uso1p_bug1p_Bet3p_Bet5p_Trs20p_Trs23p_Trs31p_Trs33p COPII fusion | H2O [cytoplasm] + GTP [cytoplasm] + KLMA 30116 GPI G6 M8 GPI G2 COP [cytoplasm] → H+ [cytoplasm] + phosphate [cytoplasm] + GDP [cytoplasm] + KLMA 30116 GPI G6 M8[Golgi] [Golgi] | several | - | - | -
KLMA 30116 GPI G6 M9 ERAD misfold sec Kar2p complex | 5 H2O[endoplasmic reticulum] + 5 ATP [endoplasmic reticulum] + KLMA_30116_GPI_G6_M9 [endoplasmic reticulum] → 5 H+[endoplasmic reticulum] + 5 phosphate [endoplasmic reticulum] + 5 ADP [endoplasmic reticulum] + KLMA_30116_GPI_G6_M9_misf [endoplasmic reticulum] | several | - | - | -
KLMA 40152 GPI G6 M9 cycle accumulation sec acc kar2p complex | 60 H2O[endoplasmic reticulum] + 60 ATP [endoplasmic reticulum] + KLMA_40152_GPI_G6_M9_misf2 [endoplasmic reticulum] → 60 H+[endoplasmic reticulum] + 60 phosphate [endoplasmic reticulum] + 60 ADP [endoplasmic reticulum] + KLMA_40152_GPI_G6_M9_misfolding_acc [endoplasmic reticulum] | several | - | - | -
KLMA_40176_OG_M1_ERNG_FLI_NG_Cwh41p_complex ER Glycan trimming I | 11 H2O[endoplasmic reticulum] + KLMA_40176_OG_M1_G3M9 [endoplasmic reticulum] → 11 D-glucose[endoplasmic reticulum] + KLMA_40176_OG_M1_G2M9 [endoplasmic reticulum] | several | - | - | -
KLMA_40176_OG_M1_ERNG_FLII_NG_Rot2p_complex ER Glycan trimming II | 11 H2O[endoplasmic reticulum] + KLMA_40176_OG_M1_G2M9 [endoplasmic reticulum] → 11 D-glucose[endoplasmic reticulum] + KLMA_40176_OG_M1_G1M9 [endoplasmic reticulum] | several | - | - | -
KLMA_40176_OG_M1_ERNG_FLIII_NG_Rot2p_complex ER Glycan trimming III | 11 H2O[endoplasmic reticulum] + KLMA_40176_OG_M1_G1M9 [endoplasmic reticulum] → 11 D-glucose[endoplasmic reticulum] + KLMA_40176_OG_M1_M9 [endoplasmic reticulum] | several | - | - | -
KLMA_40176_OG_M1_ERNG_FLIV_NG_Mns1p_complex ER demanosylation I | 11 H2O[endoplasmic reticulum] + KLMA_40176_OG_M1_M9 [endoplasmic reticulum] → 11 D-mannose [endoplasmic reticulum] + KLMA_40176_OG_M1_M8 [endoplasmic reticulum] | several | - | - | -
KLMA_40176_OG_M1_M8_COPII_TransM_ERGL1B_sec_Sec12p_Sar1p_Sec23p_Sec24p_Bet1p_Bos1p_complex Pre budding complex forming for soluble proteins | H2O[endoplasmic reticulum] + GTP [endoplasmic reticulum] + KLMA_40176_OG_M1_M8 [endoplasmic reticulum] → H+[endoplasmic reticulum] + GDP [endoplasmic reticulum] + phosphate [endoplasmic reticulum] + KLMA_40176_OG_M1_M8_COP_coated [endoplasmic reticulum] | several | - | - | -
KLMA_40176_OG_M1_M8_COPII_common_ERGLA_Sec12p_Sar1p_Sec23p_Sec24p_Erv29p COPII formation | KLMA_40176_OG_M1_M8_COP_coated [endoplasmic reticulum] → KLMA 40176 OG M1 M8 COP coated [cytoplasm] | several | - | - | -
KLMA_40176_OG_M1_M8_COPII_common_ERGLA_Ypt1p_Uso1p_bug1p_Bet3p_Bet5p_Trs20p_Trs23p_Trs31p_Trs33p COPII fusion | H2O [cytoplasm] + GTP [cytoplasm] + KLMA 40176 OG M1 M8 COP coated [cytoplasm] → H+ [cytoplasm] + phosphate [cytoplasm] + GDP [cytoplasm] + KLMA 40176 OG M1 M8[Golgi] [Golgi] | several | - | - | -
KLMA 40176 OG M1 M9 ERAD misfold sec Kar2p complex | 38 H2O[endoplasmic reticulum] + 38 ATP [endoplasmic reticulum] + KLMA_40176_OG_M1_M9 [endoplasmic reticulum] → 38 H+[endoplasmic reticulum] + 38 phosphate [endoplasmic reticulum] + 38 ADP [endoplasmic reticulum] + KLMA_40176_OG_M1_M9_misf [endoplasmic reticulum] | several | - | - | -
KLMA_40176_OG_M1_M9_ER demanosylation_s_ERAD3A_sec_Mns1p_complex | 11 H2O[endoplasmic reticulum] + KLMA_40176_OG_M1_M9_misf_G1 [endoplasmic reticulum] → 11 D-mannose [endoplasmic reticulum] + KLMA_40176_OG_M1_M9_misf_G2 [endoplasmic reticulum] | several | - | - | -
KLMA_40176_OG_M1_M9_ERNG_FL_NG_Htm1p_Pdi1P complex ER demanosylation | 11 H2O[endoplasmic reticulum] + KLMA_40176_OG_M1_M9_misf_G2 [endoplasmic reticulum] → 11 D-mannose [endoplasmic reticulum] + KLMA_40176_OG_M1_M9_misf_G3 [endoplasmic reticulum] | several | - | - | -
KLMA 40176 OG M1 M9 cycle accumulation sec acc kar2p complex | 380 H2O[endoplasmic reticulum] + 380 ATP [endoplasmic reticulum] + KLMA_40176_OG_M1_M9_misf2 [endoplasmic reticulum] → 380 H+[endoplasmic reticulum] + 380 phosphate [endoplasmic reticulum] + 380 ADP [endoplasmic reticulum] + KLMA_40176_OG_M1_M9_misfolding_acc [endoplasmic reticulum] | several | - | - | -
KLMA 40179 OG M1 ERAD misfold sec Kar2p complex | 15 H2O[endoplasmic reticulum] + 15 ATP [endoplasmic reticulum] + KLMA_40179_OG_M1 [endoplasmic reticulum] → 15 H+[endoplasmic reticulum] + 15 phosphate [endoplasmic reticulum] + 15 ADP [endoplasmic reticulum] + KLMA_40179_OG_M1_misf [endoplasmic reticulum] | several | - | - | -
KLMA 40179 OG M1 cycle accumulation sec acc kar2p complex | 150 H2O[endoplasmic reticulum] + 150 ATP [endoplasmic reticulum] + KLMA_40179_OG_M1_misf2 [endoplasmic reticulum] → 150 H+[endoplasmic reticulum] + 150 phosphate [endoplasmic reticulum] + 150 ADP [endoplasmic reticulum] + KLMA_40179_OG_M1_misfolding_acc [endoplasmic reticulum] | several | - | - | -
KLMA_40179_OG_M1_COPII_TransM_ERGL1B_sec_Sec12p_Sar1p_Sec23p_Sec24p_Bet1p_Bos1p_complex Pre budding complex forming for soluble proteins | H2O[endoplasmic reticulum] + GTP [endoplasmic reticulum] + KLMA_40179_OG_M1 [endoplasmic reticulum] → H+[endoplasmic reticulum] + GDP [endoplasmic reticulum] + phosphate [endoplasmic reticulum] + KLMA_40179_OG_M1_COP_coated [endoplasmic reticulum] | several | - | - | -
KLMA_40179_OG_M1_COPII_common_ERGLA_Sec12p_Sar1p_Sec23p_Sec24p_Erv29p COPII formation | KLMA_40179_OG_M1_COP_coated [endoplasmic reticulum] → KLMA 40179 OG M1 COP coated [cytoplasm] | several | - | - | -
KLMA_40179_OG_M1_COPII_common_ERGLA_Ypt1p_Uso1p_bug1p_Bet3p_Bet5p_Trs20p_Trs23p_Trs31p_Trs33p COPII fusion | H2O [cytoplasm] + GTP [cytoplasm] + KLMA 40179 OG M1 COP coated [cytoplasm] → H+ [cytoplasm] + phosphate [cytoplasm] + GDP [cytoplasm] + KLMA 40179 OG M1[Golgi] [Golgi] | several | - | - | -
KLMA_40217_OG_M1_ERNG_FLI_NG_Cwh41p_complex ER Glycan trimming I | 5 H2O[endoplasmic reticulum] + KLMA_40217_OG_M1_G3M9 [endoplasmic reticulum] → 5 D-glucose[endoplasmic reticulum] + KLMA_40217_OG_M1_G2M9 [endoplasmic reticulum] | several | - | - | -
KLMA_40217_OG_M1_ERNG_FLII_NG_Rot2p_complex ER Glycan trimming II | 5 H2O[endoplasmic reticulum] + KLMA_40217_OG_M1_G2M9 [endoplasmic reticulum] → 5 D-glucose[endoplasmic reticulum] + KLMA_40217_OG_M1_G1M9 [endoplasmic reticulum] | several | - | - | -
KLMA_40217_OG_M1_ERNG_FLIII_NG_Rot2p_complex ER Glycan trimming III | 5 H2O[endoplasmic reticulum] + KLMA_40217_OG_M1_G1M9 [endoplasmic reticulum] → 5 D-glucose[endoplasmic reticulum] + KLMA_40217_OG_M1_M9 [endoplasmic reticulum] | several | - | - | -
KLMA_40217_OG_M1_ERNG_FLIV_NG_Mns1p_complex ER demanosylation I | 5 H2O[endoplasmic reticulum] + KLMA_40217_OG_M1_M9 [endoplasmic reticulum] → 5 D-mannose [endoplasmic reticulum] + KLMA_40217_OG_M1_M8 [endoplasmic reticulum] | several | - | - | -
KLMA_40217_OG_M1_M8_COPII_TransM_ERGL1B_sec_Sec12p_Sar1p_Sec23p_Sec24p_Bet1p_Bos1p_complex Pre budding complex forming for soluble proteins | H2O[endoplasmic reticulum] + GTP [endoplasmic reticulum] + KLMA_40217_OG_M1_M8 [endoplasmic reticulum] → H+[endoplasmic reticulum] + GDP [endoplasmic reticulum] + phosphate [endoplasmic reticulum] + KLMA_40217_OG_M1_M8_COP_coated [endoplasmic reticulum] | several | - | - | -
KLMA_40217_OG_M1_M8_COPII_common_ERGLA_Sec12p_Sar1p_Sec23p_Sec24p_Erv29p COPII formation | KLMA_40217_OG_M1_M8_COP_coated [endoplasmic reticulum] → KLMA 40217 OG M1 M8 COP coated [cytoplasm] | several | - | - | -
KLMA_40217_OG_M1_M8_COPII_common_ERGLA_Ypt1p_Uso1p_bug1p_Bet3p_Bet5p_Trs20p_Trs23p_Trs31p_Trs33p COPII fusion | H2O [cytoplasm] + GTP [cytoplasm] + KLMA 40217 OG M1 M8 COP coated [cytoplasm] → H+ [cytoplasm] + phosphate [cytoplasm] + GDP [cytoplasm] + KLMA 40217 OG M1 M8[Golgi] [Golgi] | several | - | - | -
KLMA 40217 OG M1 M9 ERAD misfold sec Kar2p complex | 25 H2O[endoplasmic reticulum] + 25 ATP [endoplasmic reticulum] + KLMA_40217_OG_M1_M9 [endoplasmic reticulum] → 25 H+[endoplasmic reticulum] + 25 phosphate [endoplasmic reticulum] + 25 ADP [endoplasmic reticulum] + KLMA_40217_OG_M1_M9_misf [endoplasmic reticulum] | several | - | - | -
KLMA_40217_OG_M1_M9_ER demanosylation_s_ERAD3A_sec_Mns1p_complex | 5 H2O[endoplasmic reticulum] + KLMA_40217_OG_M1_M9_misf_G1 [endoplasmic reticulum] → 5 D-mannose [endoplasmic reticulum] + KLMA_40217_OG_M1_M9_misf_G2 [endoplasmic reticulum] | several | - | - | -
KLMA_40217_OG_M1_M9_ERNG_FL_NG_Htm1p_Pdi1P complex ER demanosylation | 5 H2O[endoplasmic reticulum] + KLMA_40217_OG_M1_M9_misf_G2 [endoplasmic reticulum] → 5 D-mannose [endoplasmic reticulum] + KLMA_40217_OG_M1_M9_misf_G3 [endoplasmic reticulum] | several | - | - | -
KLMA 40217 OG M1 M9 cycle accumulation sec acc kar2p complex | 250 H2O[endoplasmic reticulum] + 250 ATP [endoplasmic reticulum] + KLMA_40217_OG_M1_M9_misf2 [endoplasmic reticulum] → 250 H+[endoplasmic reticulum] + 250 phosphate [endoplasmic reticulum] + 250 ADP [endoplasmic reticulum] + KLMA_40217_OG_M1_M9_misfolding_acc [endoplasmic reticulum] | several | - | - | -
KLMA 40244 ERAD misfold sec Kar2p complex | 37 H2O[endoplasmic reticulum] + 37 ATP [endoplasmic reticulum] + KLMA_40244 [endoplasmic reticulum] → 37 H+[endoplasmic reticulum] + 37 phosphate [endoplasmic reticulum] + 37 ADP [endoplasmic reticulum] + KLMA_40244_misf [endoplasmic reticulum] | several | - | - | -
KLMA 40244 cycle accumulation sec acc kar2p complex | 370 H2O[endoplasmic reticulum] + 370 ATP [endoplasmic reticulum] + KLMA_40244_misf2 [endoplasmic reticulum] → 370 H+[endoplasmic reticulum] + 370 phosphate [endoplasmic reticulum] + 370 ADP [endoplasmic reticulum] + KLMA_40244_misfolding_acc [endoplasmic reticulum] | several | - | - | -
KLMA_40244_COPII_TransM_ERGL1B_sec_Sec12p_Sar1p_Sec23p_Sec24p_Bet1p_Bos1p_complex Pre budding complex forming for soluble proteins | H2O[endoplasmic reticulum] + GTP [endoplasmic reticulum] + KLMA_40244 [endoplasmic reticulum] → H+[endoplasmic reticulum] + GDP [endoplasmic reticulum] + phosphate [endoplasmic reticulum] + KLMA_40244_COP_coated [endoplasmic reticulum] | several | - | - | -
KLMA_40244_COPII_common_ERGLA_Sec12p_Sar1p_Sec23p_Sec24p_Erv29p COPII formation | KLMA_40244_COP_coated [endoplasmic reticulum] → KLMA 40244 COP coated [cytoplasm] | several | - | - | -
KLMA_40244_COPII_common_ERGLA_Ypt1p_Uso1p_bug1p_Bet3p_Bet5p_Trs20p_Trs23p_Trs31p_Trs33p COPII fusion | H2O [cytoplasm] + GTP [cytoplasm] + KLMA 40244 COP coated [cytoplasm] → H+ [cytoplasm] + phosphate [cytoplasm] + GDP [cytoplasm] + KLMA_40244[Golgi] [Golgi] | several | - | - | -
KLMA 40245 ERAD misfold sec Kar2p complex | 38 H2O[endoplasmic reticulum] + 38 ATP [endoplasmic reticulum] + KLMA_40245 [endoplasmic reticulum] → 38 H+[endoplasmic reticulum] + 38 phosphate [endoplasmic reticulum] + 38 ADP [endoplasmic reticulum] + KLMA_40245_misf [endoplasmic reticulum] | several | - | - | -
KLMA 40245 cycle accumulation sec acc kar2p complex | 380 H2O[endoplasmic reticulum] + 380 ATP [endoplasmic reticulum] + KLMA_40245_misf2 [endoplasmic reticulum] → 380 H+[endoplasmic reticulum] + 380 phosphate [endoplasmic reticulum] + 380 ADP [endoplasmic reticulum] + KLMA_40245_misfolding_acc [endoplasmic reticulum] | several | - | - | -
KLMA_40245_COPII_TransM_ERGL1B_sec_Sec12p_Sar1p_Sec23p_Sec24p_Bet1p_Bos1p_complex Pre budding complex forming for soluble proteins | H2O[endoplasmic reticulum] + GTP [endoplasmic reticulum] + KLMA_40245 [endoplasmic reticulum] → H+[endoplasmic reticulum] + GDP [endoplasmic reticulum] + phosphate [endoplasmic reticulum] + KLMA_40245_COP_coated [endoplasmic reticulum] | several | - | - | -
KLMA_40245_COPII_common_ERGLA_Sec12p_Sar1p_Sec23p_Sec24p_Erv29p COPII formation | KLMA_40245_COP_coated [endoplasmic reticulum] → KLMA 40245 COP coated [cytoplasm] | several | - | - | -
KLMA_40245_COPII_common_ERGLA_Ypt1p_Uso1p_bug1p_Bet3p_Bet5p_Trs20p_Trs23p_Trs31p_Trs33p COPII fusion | H2O [cytoplasm] + GTP [cytoplasm] + KLMA 40245 COP coated [cytoplasm] → H+ [cytoplasm] + phosphate [cytoplasm] + GDP [cytoplasm] + KLMA_40245[Golgi] [Golgi] | several | - | - | -
KLMA_40257_ERNG_FLI_NG_Cwh41p_complex ER Glycan trimming I | 2 H2O[endoplasmic reticulum] + KLMA_40257_G3M9 [endoplasmic reticulum] → 2 D-glucose[endoplasmic reticulum] + KLMA_40257_G2M9 [endoplasmic reticulum] | several | - | - | -
KLMA_40257_ERNG_FLII_NG_Rot2p_complex ER Glycan trimming II | 2 H2O[endoplasmic reticulum] + KLMA_40257_G2M9 [endoplasmic reticulum] → 2 D-glucose[endoplasmic reticulum] + KLMA_40257_G1M9 [endoplasmic reticulum] | several | - | - | -
KLMA_40257_ERNG_FLIII_NG_Rot2p_complex ER Glycan trimming III | 2 H2O[endoplasmic reticulum] + KLMA_40257_G1M9 [endoplasmic reticulum] → 2 D-glucose[endoplasmic reticulum] + KLMA_40257_M9 [endoplasmic reticulum] | several | - | - | -
KLMA_40257_ERNG_FLIV_NG_Mns1p_complex ER demanosylation I | 2 H2O[endoplasmic reticulum] + KLMA_40257_M9 [endoplasmic reticulum] → 2 D-mannose [endoplasmic reticulum] + KLMA_40257_M8 [endoplasmic reticulum] | several | - | - | -
KLMA_40257_M8_COPII_TransM_ERGL1B_sec_Sec12p_Sar1p_Sec23p_Sec24p_Bet1p_Bos1p_complex Pre budding complex forming for soluble proteins | H2O[endoplasmic reticulum] + GTP [endoplasmic reticulum] + KLMA_40257_M8 [endoplasmic reticulum] → H+[endoplasmic reticulum] + GDP [endoplasmic reticulum] + phosphate [endoplasmic reticulum] + KLMA_40257_M8_COP_coated [endoplasmic reticulum] | several | - | - | -
KLMA_40257_M8_COPII_common_ERGLA_Sec12p_Sar1p_Sec23p_Sec24p_Erv29p COPII formation | KLMA_40257_M8_COP_coated [endoplasmic reticulum] → KLMA 40257 M8 COP coated [cytoplasm] | several | - | - | -
KLMA_40257_M8_COPII_common_ERGLA_Ypt1p_Uso1p_bug1p_Bet3p_Bet5p_Trs20p_Trs23p_Trs31p_Trs33p COPII fusion | H2O [cytoplasm] + GTP [cytoplasm] + KLMA 40257 M8 COP coated [cytoplasm] → H+ [cytoplasm] + phosphate [cytoplasm] + GDP [cytoplasm] + KLMA 40257 M8[Golgi] [Golgi] | several | - | - | -
KLMA 40257 M9 ERAD misfold sec Kar2p complex | 19 H2O[endoplasmic reticulum] + 19 ATP [endoplasmic reticulum] + KLMA_40257_M9 [endoplasmic reticulum] → 19 H+[endoplasmic reticulum] + 19 phosphate [endoplasmic reticulum] + 19 ADP [endoplasmic reticulum] + KLMA_40257_M9_misf [endoplasmic reticulum] | several | - | - | -
KLMA_40257_M9_ER demanosylation_s_ERAD3A_sec_Mns1p_complex | 2 H2O[endoplasmic reticulum] + KLMA_40257_M9_misf_G1 [endoplasmic reticulum] → 2 D-mannose [endoplasmic reticulum] + KLMA_40257_M9_misf_G2 [endoplasmic reticulum] | several | - | - | -
KLMA_40257_M9_ERNG_FL_NG_Htm1p_Pdi1P complex ER demanosylation | 2 H2O[endoplasmic reticulum] + KLMA_40257_M9_misf_G2 [endoplasmic reticulum] → 2 D-mannose [endoplasmic reticulum] + KLMA_40257_M9_misf_G3 [endoplasmic reticulum] | several | - | - | -
KLMA 40257 M9 cycle accumulation sec acc kar2p complex | 190 H2O[endoplasmic reticulum] + 190 ATP [endoplasmic reticulum] + KLMA_40257_M9_misf2 [endoplasmic reticulum] → 190 H+[endoplasmic reticulum] + 190 phosphate [endoplasmic reticulum] + 190 ADP [endoplasmic reticulum] + KLMA_40257_M9_misfolding_acc [endoplasmic reticulum] | several | - | - | -
KLMA 40266 ERAD misfold sec Kar2p complex | 20 H2O[endoplasmic reticulum] + 20 ATP [endoplasmic reticulum] + KLMA_40266 [endoplasmic reticulum] → 20 H+[endoplasmic reticulum] + 20 phosphate [endoplasmic reticulum] + 20 ADP [endoplasmic reticulum] + KLMA_40266_misf [endoplasmic reticulum] | several | - | - | -
KLMA 40266 cycle accumulation sec acc kar2p complex | 200 H2O[endoplasmic reticulum] + 200 ATP [endoplasmic reticulum] + KLMA_40266_misf2 [endoplasmic reticulum] → 200 H+[endoplasmic reticulum] + 200 phosphate [endoplasmic reticulum] + 200 ADP [endoplasmic reticulum] + KLMA_40266_misfolding_acc [endoplasmic reticulum] | several | - | - | -
KLMA_40266_s_COPII_normal_ERGL1A_sec_Sec12p_Sar1p_Sec23p_Sec24p_Erv29p_Bet1p_Bos1p_complex Pre budding complex forming for soluble proteins | H2O[endoplasmic reticulum] + GTP [endoplasmic reticulum] + KLMA_40266 [endoplasmic reticulum] → H+[endoplasmic reticulum] + GDP [endoplasmic reticulum] + phosphate [endoplasmic reticulum] + KLMA_40266_COP_coated [endoplasmic reticulum] | several | - | - | -
KLMA_40266_COPII_common_ERGLA_Sec12p_Sar1p_Sec23p_Sec24p_Erv29p COPII formation | KLMA_40266_COP_coated [endoplasmic reticulum] → KLMA 40266 COP coated [cytoplasm] | several | - | - | -
KLMA_40266_COPII_common_ERGLA_Ypt1p_Uso1p_bug1p_Bet3p_Bet5p_Trs20p_Trs23p_Trs31p_Trs33p COPII fusion | H2O [cytoplasm] + GTP [cytoplasm] + KLMA 40266 COP coated [cytoplasm] → H+ [cytoplasm] + phosphate [cytoplasm] + GDP [cytoplasm] + KLMA_40266[Golgi] [Golgi] | several | - | - | -
KLMA_40267_OG_M1_ERNG_FLI_NG_Cwh41p_complex ER Glycan trimming I | 2 H2O[endoplasmic reticulum] + KLMA_40267_OG_M1_G3M9 [endoplasmic reticulum] → 2 D-glucose[endoplasmic reticulum] + KLMA_40267_OG_M1_G2M9 [endoplasmic reticulum] | several | - | - | -
KLMA_40267_OG_M1_ERNG_FLII_NG_Rot2p_complex ER Glycan trimming II | 2 H2O[endoplasmic reticulum] + KLMA_40267_OG_M1_G2M9 [endoplasmic reticulum] → 2 D-glucose[endoplasmic reticulum] + KLMA_40267_OG_M1_G1M9 [endoplasmic reticulum] | several | - | - | -
KLMA_40267_OG_M1_ERNG_FLIII_NG_Rot2p_complex ER Glycan trimming III | 2 H2O[endoplasmic reticulum] + KLMA_40267_OG_M1_G1M9 [endoplasmic reticulum] → 2 D-glucose[endoplasmic reticulum] + KLMA_40267_OG_M1_M9 [endoplasmic reticulum] | several | - | - | -
KLMA_40267_OG_M1_ERNG_FLIV_NG_Mns1p_complex ER demanosylation I | 2 H2O[endoplasmic reticulum] + KLMA_40267_OG_M1_M9 [endoplasmic reticulum] → 2 D-mannose [endoplasmic reticulum] + KLMA_40267_OG_M1_M8 [endoplasmic reticulum] | several | - | - | -
KLMA_40267_OG_M1_M8_COPII_TransM_ERGL1B_sec_Sec12p_Sar1p_Sec23p_Sec24p_Bet1p_Bos1p_complex Pre budding complex forming for soluble proteins | H2O[endoplasmic reticulum] + GTP [endoplasmic reticulum] + KLMA_40267_OG_M1_M8 [endoplasmic reticulum] → H+[endoplasmic reticulum] + GDP [endoplasmic reticulum] + phosphate [endoplasmic reticulum] + KLMA_40267_OG_M1_M8_COP_coated [endoplasmic reticulum] | several | - | - | -
KLMA_40267_OG_M1_M8_COPII_common_ERGLA_Sec12p_Sar1p_Sec23p_Sec24p_Erv29p COPII formation | KLMA_40267_OG_M1_M8_COP_coated [endoplasmic reticulum] → KLMA 40267 OG M1 M8 COP coated [cytoplasm] | several | - | - | -
KLMA_40267_OG_M1_M8_COPII_common_ERGLA_Ypt1p_Uso1p_bug1p_Bet3p_Bet5p_Trs20p_Trs23p_Trs31p_Trs33p COPII fusion | H2O [cytoplasm] + GTP [cytoplasm] + KLMA 40267 OG M1 M8 COP coated [cytoplasm] → H+ [cytoplasm] + phosphate [cytoplasm] + GDP [cytoplasm] + KLMA 40267 OG M1 M8[Golgi] [Golgi] | several | - | - | -
KLMA 40267 OG M1 M9 ERAD misfold sec Kar2p complex | 12 H2O[endoplasmic reticulum] + 12 ATP [endoplasmic reticulum] + KLMA_40267_OG_M1_M9 [endoplasmic reticulum] → 12 H+[endoplasmic reticulum] + 12 phosphate [endoplasmic reticulum] + 12 ADP [endoplasmic reticulum] + KLMA_40267_OG_M1_M9_misf [endoplasmic reticulum] | several | - | - | -
KLMA_40267_OG_M1_M9_ER demanosylation_s_ERAD3A_sec_Mns1p_complex | 2 H2O[endoplasmic reticulum] + KLMA_40267_OG_M1_M9_misf_G1 [endoplasmic reticulum] → 2 D-mannose [endoplasmic reticulum] + KLMA_40267_OG_M1_M9_misf_G2 [endoplasmic reticulum] | several | - | - | -
KLMA_40267_OG_M1_M9_ERNG_FL_NG_Htm1p_Pdi1P complex ER demanosylation | 2 H2O[endoplasmic reticulum] + KLMA_40267_OG_M1_M9_misf_G2 [endoplasmic reticulum] → 2 D-mannose [endoplasmic reticulum] + KLMA_40267_OG_M1_M9_misf_G3 [endoplasmic reticulum] | several | - | - | -
KLMA 40267 OG M1 M9 cycle accumulation sec acc kar2p complex | 120 H2O[endoplasmic reticulum] + 120 ATP [endoplasmic reticulum] + KLMA_40267_OG_M1_M9_misf2 [endoplasmic reticulum] → 120 H+[endoplasmic reticulum] + 120 phosphate [endoplasmic reticulum] + 120 ADP [endoplasmic reticulum] + KLMA_40267_OG_M1_M9_misfolding_acc [endoplasmic reticulum] | several | - | - | -
dummyER_DSB_GPI_GPI transfer using sugar and lipid dispatched from misfolded GPI protein_GPIR_complex | 0.0394632 6-O-2-O-alpha-D-mannosyl-(1-2)-{alpha-D-mannosyl-2-O-((2-aminoethyl)phosphoryl)-(1-2)-alpha-D-mannosyl-(1-6)-2-O-((2-aminoethyl)phosphoryl)-alpha-D-mannosyl-(1-4)-alpha-D-glucosaminyl}-O-inositol-P-ceramide C (C26) [endoplasmic reticulum] + dummyER_DSB [endoplasmic reticulum] → 0.0394632 H2O[endoplasmic reticulum] + dummyER_DSB_GPI_G6 [endoplasmic reticulum] | several | - | - | -
dummyER_DSB_GPI_G6_OG_EROG_Pmt2p_Pmt5p_Pmt1p_Pmt6p_Pmt4p_Pmt3p_complex ER O-glycosylation | 0.172611 dolichyl D-mannosyl phosphate [endoplasmic reticulum] + dummyER_DSB_GPI_G6 [endoplasmic reticulum] → 0.172611 dolichyl phosphate[endoplasmic reticulum] + dummyER_DSB_GPI_G6_OG_M1 [endoplasmic reticulum] | several | - | - | -
dummyER_DSB_GPI_G6_OG_M1_ERNG_NG_OSTC_complex ER N-glycosylation | 0.332226 Glucose(3)Mannose(9)GlucoseNAc(2)-PP-dolichol [endoplasmic reticulum] + dummyER_DSB_GPI_G6_OG_M1 [endoplasmic reticulum] → 0.332226 dolichyl phosphate[endoplasmic reticulum] + dummyER_DSB_GPI_G6_OG_M1_G3M9 [endoplasmic reticulum] | several | - | - | -
dummyER_DSB_GPI_G6_OG_M1_ERNG_FLI_NG_Cwh41p_complex ER Glycan trimming I | 0.332226 H2O[endoplasmic reticulum] + dummyER_DSB_GPI_G6_OG_M1_G3M9 [endoplasmic reticulum] → 0.332226 D-glucose[endoplasmic reticulum] + dummyER_DSB_GPI_G6_OG_M1_G2M9 [endoplasmic reticulum] | several | - | - | -
dummyER_DSB_GPI_G6_OG_M1_ERNG_FLII_NG_Rot2p_complex ER Glycan trimming II | 0.332226 H2O[endoplasmic reticulum] + dummyER_DSB_GPI_G6_OG_M1_G2M9 [endoplasmic reticulum] → 0.332226 D-glucose[endoplasmic reticulum] + dummyER_DSB_GPI_G6_OG_M1_G1M9 [endoplasmic reticulum] | several | - | - | -
dummyER_DSB_GPI_G6_OG_M1_ERNG_FLIII_NG_Rot2p_complex ER Glycan trimming III | 0.332226 H2O[endoplasmic reticulum] + dummyER_DSB_GPI_G6_OG_M1_G1M9 [endoplasmic reticulum] → 0.332226 D-glucose[endoplasmic reticulum] + dummyER_DSB_GPI_G6_OG_M1_M9 [endoplasmic reticulum] | several | - | - | -
dummyER_DSB_GPI_G6_OG_M1_ERNG_FLIV_NG_Mns1p_complex ER demanosylation I | 0.332226 H2O[endoplasmic reticulum] + dummyER_DSB_GPI_G6_OG_M1_M9 [endoplasmic reticulum] → 0.332226 D-mannose [endoplasmic reticulum] + dummyER_DSB_GPI_G6_OG_M1_M8 [endoplasmic reticulum] | several | - | - | -
dummyER_DSB_GPI_G6_OG_M1_M8_COPII_GPI_ERGL1C_sec_Sec12p_Sar1p_Sec23p_Sec24p_Emp24p_Erp1p_Erp2p_Erv25p_Bos1p_Bet1p_complex Pre budding complex forming for GPI-anchored proteins | H2O[endoplasmic reticulum] + GTP [endoplasmic reticulum] + dummyER_DSB_GPI_G6_OG_M1_M8 [endoplasmic reticulum] → H+[endoplasmic reticulum] + GDP [endoplasmic reticulum] + phosphate [endoplasmic reticulum] + dummyER_DSB_GPI_G6_OG_M1_M8_GPI_G1_COP [endoplasmic reticulum] | several | - | - | -
dummyER_DSB_GPI_G6_OG_M1_M8_COPII_GPI_ERGLB_Sec13p_Sec31p_Sec16p_Sed4p_Sec5p_Sec17p COPII formation | dummyER_DSB_GPI_G6_OG_M1_M8_GPI_G1_COP [endoplasmic reticulum] → dummyER DSB GPI G6 OG M1 M8 GPI G2 COP [cytoplasm] | several | - | - | -
dummyER_DSB_GPI_G6_OG_M1_M8_COPII_GPI_ERGLB_Ypt1p_Uso1p_bug1p_Bet3p_Bet5p_Trs20p_Trs23p_Trs31p_Trs33p COPII fusion | H2O [cytoplasm] + GTP [cytoplasm] + dummyER DSB GPI G6 OG M1 M8 GPI G2 COP [cytoplasm] → H+ [cytoplasm] + phosphate [cytoplasm] + GDP [cytoplasm] + dummyER DSB GPI G6 OG M1 M8[Golgi] [Golgi] | several | - | - | -
KLMA 40309 ERAD misfold sec Kar2p complex | 5 H2O[endoplasmic reticulum] + 5 ATP [endoplasmic reticulum] + KLMA_40309 [endoplasmic reticulum] → 5 H+[endoplasmic reticulum] + 5 phosphate [endoplasmic reticulum] + 5 ADP [endoplasmic reticulum] + KLMA_40309_misf [endoplasmic reticulum] | several | - | - | -
KLMA 40309 cycle accumulation sec acc kar2p complex | 50 H2O[endoplasmic reticulum] + 50 ATP [endoplasmic reticulum] + KLMA_40309_misf2 [endoplasmic reticulum] → 50 H+[endoplasmic reticulum] + 50 phosphate [endoplasmic reticulum] + 50 ADP [endoplasmic reticulum] + KLMA_40309_misfolding_acc [endoplasmic reticulum] | several | - | - | -
KLMA_40309_COPII_TransM_ERGL1B_sec_Sec12p_Sar1p_Sec23p_Sec24p_Bet1p_Bos1p_complex Pre budding complex forming for soluble proteins | H2O[endoplasmic reticulum] + GTP [endoplasmic reticulum] + KLMA_40309 [endoplasmic reticulum] → H+[endoplasmic reticulum] + GDP [endoplasmic reticulum] + phosphate [endoplasmic reticulum] + KLMA_40309_COP_coated [endoplasmic reticulum] | several | - | - | -